The Consensus Genome-Scale Metabolic Model of Yeast (hongzhonglu/digital_cell_course): Growth
Organism: Saccharomyces cerevisiae S288C
9 reactions.

1. lipid pseudoreaction - merge (r_2108)
   lipid backbone + lipid chain -> lipid  (cytoplasm)
   Evidence: PMID 18687109
   Note: pseudo-reaction part of the SLIMEr formalism (PR #112); units in mg/gDWh

2. biomass pseudoreaction (r_4041)
   55.3 ATP + 55.3 H2O + lipid + protein + carbohydrate + RNA + DNA + cofactor + ion -> 55.3 ADP + biomass + 55.3 H+ + 55.3 phosphate  (cytoplasm)

3. non-growth associated maintenance reaction (r_4046)
   ATP + H2O -> ADP + H+ + phosphate  (cytoplasm)

4. protein pseudoreaction (r_4047)
   0.527012 Ala-tRNA(Ala) + 0.184592 Arg-tRNA(Arg) + 0.11682 Asn-tRNA(Asn) + 0.341731 Asp-tRNA(Asp) + 0.00758126 Cys-tRNA(Cys) + 0.12107 Gln-tRNA(Gln) + 0.34667 Glu-tRNA(Glu) + 0.333575 Gly-tRNA(Gly) + 0.0761572 His-tRNA(His) + 0.22135 Ile-tRNA(Ile) + 0.340467 Leu-tRNA(Leu) + 0.328751 Lys-tRNA(Lys) + 0.0582379 Met-tRNA(Met) + 0.153808 Phe-tRNA(Phe) + 0.189187 Pro-tRNA(Pro) + 0.212964 Ser-tRNA(Ser) + 0.219857 Thr-tRNA(Thr) + 0.0326224 Trp-tRNA(Trp) + 0.117165 Tyr-tRNA(Tyr) + 0.30394 Val-tRNA(Val) -> 0.527012 tRNA(Ala) + 0.184592 tRNA(Arg) + 0.11682 tRNA(Asn) + 0.341731 tRNA(Asp) + 0.00758126 tRNA(Cys) + 0.12107 tRNA(Gln) + 0.34667 tRNA(Glu) + 0.333575 tRNA(Gly) + 0.0761572 tRNA(His) + 0.22135 tRNA(Ile) + 0.340467 tRNA(Leu) + 0.328751 tRNA(Lys) + 0.0582379 tRNA(Met) + 0.153808 tRNA(Phe) + 0.189187 tRNA(Pro) + 0.212964 tRNA(Ser) + 0.219857 tRNA(Thr) + 0.0326224 tRNA(Trp) + 0.117165 tRNA(Tyr) + 0.30394 tRNA(Val) + protein  (cytoplasm)

5. carbohydrate pseudoreaction (r_4048)
   0.748515 (1->3)-beta-D-glucan [cell envelope] + 0.250092 (1->6)-beta-D-glucan [cell envelope] + 0.361415 glycogen [cytoplasm] + 0.71094 mannan [cytoplasm] + 0.138276 trehalose [cytoplasm] -> carbohydrate [cytoplasm]

6. RNA pseudoreaction (r_4049)
   0.0445348 AMP + 0.0432762 CMP + 0.0445348 GMP + 0.0579921 UMP -> RNA  (cytoplasm)

7. DNA pseudoreaction (r_4050)
   0.0036 dAMP + 0.0024 dCMP + 0.0024 dGMP + 0.0036 dTMP -> DNA  (cytoplasm)

8. cofactor pseudoreaction (r_4598)
   0.00019 coenzyme A + 1e-05 FAD + 0.00265 NAD + 0.00015 NADH + 0.00057 NADP(+) + 0.0027 NADPH + 0.00099 riboflavin + 1.2e-06 TDP + 6.34e-05 THF + 1e-06 heme a -> cofactor  (cytoplasm)
   Note: added for BiomassUpdate (PR #174)

9. ion pseudoreaction (r_4599)
   3.04e-05 iron(2+) + 0.00363 potassium + 0.00397 sodium + 0.02 sulphate + 0.00129 chloride + 0.00273 Mn(2+) + 0.000748 Zn(2+) + 0.000217 Ca(2+) + 0.00124254 Mg(2+) + 0.000659 Cu2(+) -> ion  (cytoplasm)
   Note: added for BiomassUpdate (PR #174)